Cardiolipin Biosynthesis CL(15:0/15:0/17:0/18:2(9Z,11Z)) (SMP0204386)

Organism: Homo sapiens
Category: Metabolite Pathway / Metabolic

Description
Cardiolipin (CL) is an important component of the inner mitochondrial membrane where it constitutes about 20% of the total lipid composition. It is essential for the optimal function of numerous enzymes that are involved in mitochondrial energy metabolism (Wikipedia). Cardiolipin biosynthesis occurs mainly in the mitochondria, but there also exists an alternative synthesis route for CDP-diacylglycerol that takes place in the endoplasmic reticulum. This second route may supplement this pathway. All membrane-localized enzymes are coloured dark green in the image. First, dihydroxyacetone phosphate (or glycerone phosphate) from glycolysis is used by the cytosolic enzyme glycerol-3-phosphate dehydrogenase [NAD(+)] to synthesize sn-glycerol 3-phosphate. Second, the mitochondrial outer membrane enzyme glycerol-3-phosphate acyltransferase esterifies an acyl-group to the sn-1 position of sn-glycerol 3-phosphate to form 1-acyl-sn-glycerol 3-phosphate (lysophosphatidic acid or LPA). Third, the enzyme 1-acyl-sn-glycerol-3-phosphate acyltransferase converts LPA into phosphatidic acid (PA or 1,2-diacyl-sn-glycerol 3-phosphate) by esterifying an acyl-group to the sn-2 position of the glycerol backbone. PA is then transferred to the inner mitochondrial membrane to continue cardiolipin synthesis. Fourth, magnesium-dependent phosphatidate cytidylyltransferase catalyzes the conversion of PA into CDP-diacylglycerol. Fifth, CDP-diacylglycerol--glycerol-3-phosphate 3-phosphatidyltransferase synthesizes phosphatidylglycerophosphate (PGP). Sixth, phosphatidylglycerophosphatase and protein-tyrosine phosphatase dephosphorylates PGP to form phosphatidylglycerol (PG). Last, cardiolipin synthase catalyzes the synthesis of cardiolipin by transferring a phosphatidyl group from a second CDP-diacylglycerol to PG. It requires a divalent metal cation cofactor.

References
PMID 16678169, PMID 21173190, PMID 22409430, PMID 18238778, PMID 24549054, PMID 7772607, PMID 14702039, PMID 17974005